Glycolysis / Gluconeogenesis in Homo sapiens
Subsystem of model_modified (SysBioChalmers/EnzymeConstrained_humanModels), a genome-scale metabolic model of Homo sapiens. It holds 38 reactions and 54 genes.

reaction | equation | compartment | EC | gene rule | PMID
HMR_3905 | ethanol + NAD+ → acetaldehyde + H+ + NADH | cytosol | 1.1.1.1, 1.1.1.71 | PTGR3 or ADH5 | 10868354, 12491384, 12818203, 14674758, 15289102, 15299346, 15327949, 15682493, 15713978
HMR_4283 | acetaldehyde + H2O + NADP+ → acetate + 2 H+ + NADPH | cytosol | 1.2.1.5 | ALDH3B1 or ALDH3A1 or ALDH1A3 | 16411662, 2060039, 7779080, 8155713, 8605195, 9228057
HMR_4097 | acetate + ATP + CoA → acetyl-CoA + AMP + PPi | cytosol | 6.2.1.1 | ACSS2 | 10843999, 11150295, 2884217, 4737256, 5995
HMR_4133 | acetate + ATP + H+ → acetyl adenylate + PPi | cytosol | 6.2.1.1 | ACSS2 | 10843999, 14086739, 238571, 2901103
HMR_4108 | acetyl adenylate + CoA → acetyl-CoA + AMP + H+ | cytosol | 6.2.1.1 | ACSS2 | 10843999, 14086739, 238571, 2901103
HMR_3907 | ethanol + NADP+ → acetaldehyde + H+ + NADPH | cytosol | 1.1.1.2 | AKR1A1 | -
HMR_4281 | H+ + NADH + pyruvate ⇌ L-lactate + NAD+ | peroxisome | 1.1.1.27 | LDHB or LDHA or UEVLD | 12042361, 17045662, 7449128, 9927705
HMR_8357 | acetaldehyde + H2O + NAD+ → acetate + 2 H+ + NADH | mitochondria | 1.2.1.3 | ALDH3A2 or ALDH2 or ALDH1B1 or ALDH9A1 or ALDH7A1 | -
HMR_4099 | acetate + ATP + CoA → acetyl-CoA + AMP + PPi | mitochondria | 6.2.1.1 | ACSS1 | 10843999, 11150295, 2884217, 4737256, 5995
HMR_4360 | H2O + methylglyoxal + NADP+ → 2 H+ + NADPH + pyruvate | cytosol | 1.2.1.49 | PTGR3 | 20958, 4383524, 4391087, 6014, 7107625, 7107626, 7144586, 7763257, 7993370
HMR_4388 | H+ + NADH + pyruvate ⇌ L-lactate + NAD+ | cytosol | 1.1.1.27 | LDHB or LDHA or UEVLD | 12042361, 17045662, 7449128, 9927705
HMR_4363 | 2-phospho-D-glycerate ⇌ H2O + PEP | cytosol | 4.2.1.11 | ENO1 or ENO3 or ENO2 | 3536714, 7357031
HMR_4358 | ADP + H+ + PEP → ATP + pyruvate | cytosol | 2.7.1.40 | PKM or TMEM54 or HCN3 | 1009117, 7154942
HMR_4365 | 2-phospho-D-glycerate ⇌ 3-phospho-D-glycerate | cytosol | 5.4.2.11 | PGAM1 or BPGM | 2840859, 6322090, 9688259
HMR_4368 | 1,3-bisphospho-D-glycerate + ADP ⇌ 3-phospho-D-glycerate + ATP | cytosol | 2.7.2.3 | PGK1 or MIA3 | 367367, 4203909
HMR_4370 | 1,3-bisphospho-D-glycerate + H2O → 3-phospho-D-glycerate + H+ + Pi | cytosol | 3.6.1.7 | ACYP1 or ACYP2 | -
HMR_4371 | 1,3-bisphospho-D-glycerate → 2,3-bisphospho-D-glycerate + H+ | cytosol | 5.4.2.1, 5.4.2.4 | PGAM1 or BPGM | -
HMR_4372 | 2,3-bisphospho-D-glycerate + H2O → 3-phospho-D-glycerate + Pi | cytosol | 3.1.3.13 | BPGM | -
HMR_4373 | 1,3-bisphospho-D-glycerate + H+ + NADH ⇌ GAP + NAD+ + Pi | cytosol | 1.2.1.12 | GAPDH | 12027953, 14993695, 3370218, 7144574
HMR_4375 | DHAP + GAP ⇌ fructose-1,6-bisphosphate | cytosol | 4.1.2.13 | ALDOC or ALDOA or LOC112694756 | 10641038, 10797566, 12417303, 12676688, 1392515, 2752067
HMR_4377 | fructose-1,6-bisphosphate + H2O → fructose-6-phosphate + Pi | cytosol | 3.1.3.11 | FBP1 | 15295071, 214743, 3032541
HMR_4379 | ATP + fructose-6-phosphate → ADP + fructose-1,6-bisphosphate + H+ | cytosol | 2.7.1.11 | PFKP or PFKL or PFKM | 12049998, 5667967
HMR_4301 | fructose-6-phosphate + UTP → fructose-1,6-bisphosphate + H+ + UDP | cytosol | 2.7.1.11 | PFKP or PFKL or PFKM or CFAP410 | 11945275, 4276999
HMR_4381 | fructose-6-phosphate ⇌ glucose-6-phosphate | cytosol | 5.3.1.9 | GPI | 2272676, 2843500
HMR_4396 | glucose-1-phosphate ⇌ glucose-6-phosphate | cytosol | 5.4.2.2, 5.4.2.5, 5.4.2.6, 5.2.2.2 | PGM1 or PGM5 or PGM2 | 600270
Alpha-D-Glucose 6-Phosphate Ketol-Isomerase | beta-D-glucose-6-phosphate ⇌ glucose-6-phosphate | cytosol | 5.3.1.9 | GPI | -
Beta-D-Glucose 6-Phosphate Ketol-Isomerase | beta-D-glucose-6-phosphate ⇌ fructose-6-phosphate | cytosol | 5.3.1.9 | GPI | -
HMR_4391 | DHAP ⇌ GAP | cytosol | 5.3.1.1 | TPI1 | 1168838, 15262334, 15522269, 1959537, 2339591
HMR_4521 | glucose-6-phosphate + H2O → glucose + Pi | endoplasmic reticulum | 3.1.3.9 | G6PC3 | 12101013, 12485600, 1662952, 6291517, 6321405, 6935637
HMR_6410 | H+ + lipoamide + pyruvate → CO2 + S-acetyldihydrolipoamide | mitochondria | 1.2.4.1 | PDHA1 and PDHB | 18032470, 2323578, 2748588
HMR_6412 | CoA + S-acetyldihydrolipoamide → acetyl-CoA + dihydrolipoamide | mitochondria | 2.3.1.12 | DLD and PDHA1 and DLAT and PDHB | 12108679, 14741190
HMR_7745 | beta-D-glucose ⇌ glucose | cytosol | 5.1.3.3 | GALM | -
HMR_4394 | ATP + glucose → ADP + glucose-6-phosphate + H+ | cytosol | 2.7.1.1, 2.7.1.2, 2.7.1.147 | HKDC1 or HK1 or ADPGK or HK2 | 16906315, 7061426, 7150652, 8717435
HMR_7746 | ATP + beta-D-glucose → ADP + beta-D-glucose-6-phosphate + H+ | cytosol | 2.7.1.1, 2.7.1.2 | HKDC1 or HK1 or HK2 | -
HMR_7747 | ADP + beta-D-glucose → AMP + beta-D-glucose-6-phosphate + H+ | cytosol | 2.7.1.147 | ADPGK | -
HMR_8360 | ethanol + H2O2 → acetaldehyde + 2 H2O | peroxisome | 1.11.1.6 | CAT | -
Glycerol-3-Phosphate Dehydrogenase (FAD), Mitochondrial | FAD [mitochondria] + sn-glycerol-3-phosphate [cytosol] → DHAP [cytosol] + FADH2 [mitochondria] | several | 1.1.99.5 | GPD2 | 11385633, 8549872
HMR_4355 | DHAP + erythrose-4-phosphate → sedoheptulose-1,7-bisphosphate | cytosol | 4.1.2.13 | ALDOC or ALDOA or LOC112694756 | 10214945, 2198022, 4052378, 4084320, 6952783